De Novo Triacylglycerol Biosynthesis TG(10:0/18:0/19:0) (SMP0104806, PW105847)

Organism: Rattus norvegicus
Category: Metabolic

Summary:
A triglyceride (TG, triacylglycerol, TAG, or triacylglyceride) is an ester derived from glycerol and three fatty acids. Triglycerides are the main constituents of body fat in humans and other animals, as well as vegetable fat. They are also present in the blood to enable the bidirectional transference of adipose fat and blood glucose from the liver, and are a major component of human skin oils (Wikipedia). De novo biosynthesis of triglycerides is also known as the phosphatidic acid pathway, and it is mainly associated with the liver and adipose tissue. All membrane-localized enzymes are coloured dark green in the image. First, dihydroxyacetone phosphate (or glycerone phosphate) from glycolysis is used by the cytosolic enzyme glycerol-3-phosphate dehydrogenase [NAD(+)] to synthesize sn-glycerol 3-phosphate. Second, the mitochondrial outer membrane enzyme glycerol-3-phosphate acyltransferase esterifies an acyl-group to the sn-1 position of sn-glycerol 3-phosphate to form 1-acyl-sn-glycerol 3-phosphate (lysophosphatidic acid or LPA). The next three steps are localized to the endoplasmic reticulum membrane. The enzyme 1-acyl-sn-glycerol-3-phosphate acyltransferase converts LPA into phosphatidic acid (1,2-diacyl-sn-glycerol 3-phosphate) by esterifying an acyl-group to the sn-2 position of the glycerol backbone. Next, magnesium-dependent phosphatidate phosphatase catalyzes the conversion of phosphatidic acid into diacylglycerol. Last, the enzyme diacylglycerol O-acyltransferase synthesizes triacylglycerol from diacylglycerol and a fatty acyl-CoA.

Reactions and transport:
1. NADH + Dihydroxyacetone phosphate + Hydrogen Ion => NAD + Glycerol 3-phosphate; enzyme: Glycerol-3-phosphate dehydrogenase [NAD(+)], cytoplasmic (Gpd1l)
2. Decanoyl-CoA + Glycerol 3-phosphate => Coenzyme A + LPA(10:0/0:0); enzyme: Glycerol-3-phosphate acyltransferase 2, mitochondrial (Gpat2)
3. Transport: LPA(10:0/0:0) [Mitochondrial Outer Membrane] => LPA(10:0/0:0) [Endoplasmic Reticulum Membrane]
4. Stearoyl-CoA + LPA(10:0/0:0) => Coenzyme A + PA(10:0/18:0); enzyme: 1-acylglycerol-3-phosphate O-acyltransferase 1
5. Water + PA(10:0/18:0) => DG(10:0/18:0/0:0) + Phosphate; enzyme: Lipin 2
6. Nonadecanoyl-CoA + DG(10:0/18:0/0:0) => Coenzyme A + TG(10:0/18:0/19:0); enzyme: Diacylglycerol O-acyltransferase (Dgat1)

Linked pathways:
Glycolysis via Dihydroxyacetone phosphate

Proteins:
Glycerol-3-phosphate dehydrogenase [NAD(+)] (Gpd1l, D3ZAP9); Glycerol-3-phosphate acyltransferase 2, mitochondrial (Gpat2, D3ZI76); 1-acylglycerol-3-phosphate O-acyltransferase 1; Lipin 2; Diacylglycerol O-acyltransferase 1 (Dgat1, Q9ERM3)

Metabolites:
Coenzyme A; DG(10:0/18:0/0:0); Decanoyl-CoA; Dihydroxyacetone phosphate; Glycerol 3-phosphate; Hydrogen Ion; LPA(10:0/0:0); NAD; NADH; Nonadecanoyl-CoA; PA(10:0/18:0); Phosphate; Stearoyl-CoA; TG(10:0/18:0/19:0); Water